Path2Models BMID000000140675: Tryptophan metabolism
Organism: Bacillus anthracis str. Ames
22 reactions and 24 genes.
The model assigns no subsystems; reactions are grouped by the KEGG pathway of their KEGG reaction, so a group may be only a fragment of its pathway. Arrows are two-way because the pipeline did not curate directions.

- H2O + crotonoyl-CoA(4-) <=> (S)-3-hydroxybutanoyl-CoA(4-) in the intracellular. (S)-3-Hydroxybutanoyl-CoA hydro-lyase (EC 4.2.1.-, 4.2.1.116, 4.2.1.17, 4.2.1.55), encoded by BA_4761. KEGG R03026.
- H(+) + NADH(2-) + acetoacetyl-CoA(4-) <=> (S)-3-hydroxybutanoyl-CoA(4-) + NAD(+) in the intracellular. (S)-3-Hydroxybutanoyl-CoA:NAD+ oxidoreductase (EC 1.1.1.157, 1.1.1.211, 1.1.1.35), encoded by BA_5249 or BA_5588. KEGG R01975.
- CoA + 2-oxoadipate(2-) + NAD(+) <=> NADH(2-) + CO(2) + glutaryl-CoA(5-) in the intracellular. 2-oxoadipate dehydrogenase complex (EC 1.2.1.52, 1.2.4.2, 1.8.1.4, 2.3.1.61), encoded by BA_1270. KEGG R01933.
- H(+) + 3-(indol-3-yl)pyruvate <=> CO(2) + indole-3-acetaldehyde in the intracellular. 3-(indol-3-yl)pyruvate carboxy-lyase [(2-indol-3-yl)acetaldehyde-forming] (EC 4.1.1.43, 4.1.1.74), encoded by BA_2486. KEGG R01974.
- H2O + indole-3-acetaldehyde + NAD(+) <=> 2 H(+) + NADH(2-) + indole-3-acetate in the intracellular. Indole-3-acetaldehyde:NAD+ oxidoreductase (EC 1.2.1.3), encoded by BA_1296 or BA_2831 or BA_3609. KEGG R02678.
- H2O + indole-3-acetamide <=> NH4(+) + indole-3-acetate in the intracellular. Indole-3-acetamide amidohydrolase (EC 3.5.1.4), encoded by BA_1921 or BA_2072 or BA_2596. KEGG R03096.
- H2O + 5-hydroxykynurenamine + dioxygen <=> NH4(+) + H2O + hydrogen peroxide + quinoline-4,6-diol in the intracellular. 5-Hydroxykynurenamine:oxygen oxidoreductase(deaminating)(flavin-containing) (EC 1.4.3.4), encoded by BA_1924 or BA_2018. KEGG R04908.
- dioxygen + 3-Hydroxykynurenamine <=> NH4(+) + hydrogen peroxide + quinoline-4,8-diol in the intracellular. 3-Hydroxykynurenamine:oxygen oxidoreductase(deaminating)(flavin-containing) (EC 1.4.3.4), encoded by BA_1924 or BA_2018. KEGG R04907.
- H(+) + H2O + serotonin + dioxygen <=> H(+) + (5-hydroxyindol-3-yl)acetaldehyde + NH4(+) + hydrogen peroxide in the intracellular. 5-Hydroxytryptamine:oxygen oxidoreductase(deaminating)(flavin-containing) (EC 1.4.3.21, 1.4.3.22, 1.4.3.4), encoded by BA_1924 or BA_2018. KEGG R02908.
- 2 H(+) + NADH(2-) + (5-hydroxyindol-3-yl)acetate <=> (5-hydroxyindol-3-yl)acetaldehyde + H2O + NAD(+) in the intracellular. 5-Hydroxyindoleacetaldehyde:NAD+ oxidoreductase (EC 1.2.1.3), encoded by BA_1296 or BA_2831 or BA_3609. KEGG R04903.
- H(+) + (5-hydroxyindol-3-yl)acetate + hydrogen peroxide <=> (5-hydroxyindol-3-yl)acetaldehyde + H2O + dioxygen in the intracellular. 5-hydroxyindoleacetaldehyde:oxygen oxidoreductase (EC 1.2.3.1), encoded by BA_1296 or BA_2831 or BA_3609. KEGG R04904.
- 2 H(+) + 2 hydrogen peroxide + 2 superoxide + Cinnavalininate <=> 2 3-hydroxyanthranilate + 4 dioxygen in the intracellular. R02670 (EC 1.11.1.21, 1.11.1.6), encoded by BA_0843 or BA_1159 or BA_3030 or BA_3164. KEGG R02670.
- H2O + 3-hydroxy-L-kynurenine zwitterion <=> H(+) + L-alanine zwitterion + 3-hydroxyanthranilate in the intracellular. 3-Hydroxy-L-kynurenine hydrolase (EC 3.7.1.3), encoded by BA_2753. KEGG R02668.
- H(+) + N-formylanthranilate + L-alanine zwitterion <=> N-formyl-L-kynurenine zwitterion + H2O in the intracellular. Formylkynurenine hydrolase (EC 3.7.1.3), encoded by BA_2753. KEGG R03936.
- H(+) + L-kynurenine zwitterion + formate <=> N-formyl-L-kynurenine zwitterion + H2O in the intracellular. N-Formyl-L-kynurenine amidohydrolase (EC 3.5.1.9), encoded by BA_2752. KEGG R01959.
- dioxygen + L-tryptophan zwitterion <=> N-formyl-L-kynurenine zwitterion in the intracellular. L-tryptophan:oxygen 2,3-oxidoreductase (decyclizing) (EC 1.13.11.11, 1.13.11.52), encoded by BA_2751. KEGG R00678.
- H2O + L-kynurenine zwitterion <=> H(+) + anthranilate + L-alanine zwitterion in the intracellular. L-Kynurenine hydrolase (EC 3.7.1.3), encoded by BA_2753. KEGG R00987.
- H2O + N-formylanthranilate <=> H(+) + anthranilate + formate in the intracellular. N-Formylanthranilate amidohydrolase (EC 3.5.1.9), encoded by BA_2752. KEGG R00988.
- H2O + 5-hydroxy-N-formylkynurenine <=> H(+) + 5-hydroxy-L-kynurenine + formate in the intracellular. Aryl-formylamine amidohydrolase (EC 3.5.1.9), encoded by BA_2752. KEGG R04911.
- H2O + an oxidized flavoprotein + 6-hydroxymelatonin <=> melatonin + a reduced flavoprotein + dioxygen in the intracellular. substrate,reduced-flaboprotein:oxygen oxidoreductase (RH-hydroxylating or -epoxidizing) (EC 1.14.14.1), encoded by BA_3221. KEGG R03629.
- H(+) + H2O + dioxygen + tryptaminium <=> H(+) + NH4(+) + hydrogen peroxide + indole-3-acetaldehyde in the intracellular. Tryptamine:oxygen oxidoreductase(deaminating) (EC 1.4.3.21, 1.4.3.22, 1.4.3.4), encoded by BA_1924 or BA_2018. KEGG R02173.
- CoA + acetoacetyl-CoA(4-) <=> 2 acetyl-CoA(4-) in the intracellular. Acetyl-CoA:acetyl-CoA C-acetyltransferase (EC 2.3.1.16, 2.3.1.9), encoded by BA_3687 or BA_4240 or BA_5589. KEGG R00238.

Genes: BA_5249, BA_5588, BA_4761, BA_3687, BA_4240, BA_5589, BA_0843, BA_1159, BA_3030, BA_3164, BA_2486, BA_3221, BA_1924, BA_2018, BA_2752, BA_1270, BA_2753, BA_2751, BA_1296, BA_2831, BA_3609, BA_1921, BA_2072, BA_2596